One subsystem of BR_RA (itsamit/BovineGut), a genome-scale metabolic model of an organism or community that the file does not name: 8 reactions and 12 genes.
The model file names no subsystems; reactions are grouped by the subsystem or pathway that their identifiers have in BiGG, VMH, KEGG or MetaCyc, so a group may be only a fragment of its pathway.

1. phosphate oxaloacetate carboxy lyase adding phosphatephosphoenolpyruvate forming, EC 4.1.1.31
   Phosphate + Oxaloacetate + H+ ⇌ H2O + CO2 + Phosphoenolpyruvate  (c0br)
   Genes: fig|6666666.1104739.peg.1152

2. (S)-Lactate:ferricytochrome-c 2-oxidoreductase, EC 1.1.2.3
   2 Cytochrome c3+ + L-Lactate ⇌ 2 Cytochrome c2+ + Pyruvate + 2 H+  (c0br)
   Genes: fig|6666666.1104739.peg.590

3. Acetyl-CoA:formate C-acetyltransferase, EC 2.3.1.54
   Acetyl-CoA + Formate ⇌ CoA + Pyruvate  (c0br)
   Genes: fig|6666666.1104739.peg.449 or fig|6666666.1104739.peg.448

4. oxaloacetate carboxy lyase pyruvate forming, EC 1.1.1.38, 1.1.1.40, 4.1.1.112
   Oxaloacetate + H+ → CO2 + Pyruvate  (c0ra)
   Genes: fig|6666666.1104744.peg.666 or fig|6666666.1104744.peg.665 or fig|6666666.1104744.peg.1302

5. ATP pyruvate phosphate phosphotransferase, EC 2.7.9.1
   ATP + Phosphate + Pyruvate ⇌ PPi + AMP + Phosphoenolpyruvate + 2 H+  (c0ra)
   Genes: fig|6666666.1104744.peg.337

6. phosphate:oxaloacetate carboxy-lyase (adding phosphate;phosphoenolpyruvate-forming), EC 4.1.1.31
   Phosphate + Oxaloacetate + H+ ⇌ H2O + CO2 + Phosphoenolpyruvate  (c0ra)

7. Acetyl-CoA:formate C-acetyltransferase, EC 2.3.1.54
   Acetyl-CoA + Formate ⇌ CoA + Pyruvate  (c0ra)
   Genes: fig|6666666.1104744.peg.1284 or fig|6666666.1104744.peg.1286 or fig|6666666.1104744.peg.1288

8. (S)-Malate:NADP+ oxidoreductase(oxaloacetate-decarboxylating), EC 1.1.1.40
   L-Malate + NADP → NADPH + CO2 + Pyruvate  (c0ra)
   Genes: fig|6666666.1104744.peg.486

Subsystem: Pyruvate metabolism